888050.3 (emmamglass/ProbioticsAndWomensHealth): Pyrimidine metabolism
Organism: Schaalia cardiffensis F0333
42 reactions and 36 genes.
The model file names no subsystems; reactions are grouped by the subsystem or pathway that their identifiers have in BiGG, VMH, KEGG or MetaCyc, so a group may be only a fragment of its pathway.
Gene identifiers with a prefix, such as soo:FBF35_09160, appear to be sequence matches in KEGG and can belong to other species.

reaction | equation | compartment | EC | gene rule | PMID
OPRT | Orotidylic acid + PPi + H+ <-> PRPP + Orotate | cytosol | 2.4.2.10 | soo:FBF35_09160 | -
UMP diphosphorylase | Uracil + PRPP -> PPi + H+ + UMP | cytosol | 2.4.2.9 | soo:FBF35_01015 or soo:FBF35_05230 | -
Rxnqt-4150 | UMP + H2O -> Uridine + Phosphate | cytosol | 3.1.3.5 | bana:BARAN1_0251 or tte:TTE0343 or air:NCTC12972_01900 or lse:F1C12_19060 | -
Cytidine Deaminase | H2O + H+ + Cytidine <-> NH3 + Uridine | cytosol | 3.5.4.5 | soo:FBF35_08375 | -
Ump Kinase | ATP + H+ + UMP <-> ADP + UDP | cytosol | 2.7.4.14, 2.7.4.22, 2.7.4.4 | soo:FBF35_04710 or soo:FBF35_05430 | -
(S)-dihydroorotate:quinone oxidoreductase | Chinone + S-Dihydroorotate <-> Quinol + Orotate | cytosol | 1.3.5.2 | soo:FBF35_04530 | -
3-Hydroxypropionate:Nadp+ Oxidoreductase | Hydracrylic acid + NADP <-> 3-Oxopropanoate + NADPH + H+ | cytosol | 1.1.1.-, 1.1.1.298 | jeu:BJP62_17605 | -
5'-Nucleotidase (Dcmp) | dCMP + H2O -> Deoxycytidine + Phosphate | cytosol | 3.1.3.-, 3.1.3.5 | bana:BARAN1_0251 or tte:TTE0343 or air:NCTC12972_01900 or lse:F1C12_19060 | -
Deoxycytidine aminohydrolase | H2O + H+ + Deoxycytidine <-> NH3 + Deoxyuridine | cytosol | 3.5.4.14, 3.5.4.5 | soo:FBF35_08375 | -
ATP:deoxyuridine 5'-phosphotransferase | ATP + Deoxyuridine <-> ADP + H+ + dUMP | cytosol | 2.7.1.21 | rter:IDM49_03835 | -
5'-Nucleotidase (Dump) | dUMP + H2O -> Deoxyuridine + Phosphate | cytosol | 3.1.3.5 | bana:BARAN1_0251 or tte:TTE0343 or air:NCTC12972_01900 or lse:F1C12_19060 | -
deoxyuridine:orthophosphate 2-deoxy-D-ribosyltransferase | Phosphate + Deoxyuridine <-> Uracil + deoxyribose-1-phosphate | cytosol | 2.4.2.1, 2.4.2.23, 2.4.2.3 | air:NCTC12972_01242 or air:NCTC12972_01244 | -
Thymidine:Phosphate Deoxy-Alpha-D-Ribosyltransferase | Phosphate + Thymidine <-> Thymine + deoxyribose-1-phosphate | cytosol | 2.4.2.2, 2.4.2.4 | air:NCTC12972_01244 | -
ATP:dUMP phosphotransferase | ATP + H+ + dUMP <-> dUDP + ADP | cytosol | 2.7.4.4, 2.7.4.9 | soo:FBF35_01210 | -
2'-Deoxyuridine 5'-diphosphate:oxidized-thioredoxin | trdrd + UDP <-> trdox + H2O + dUDP | cytosol | 1.17.4.1 | soo:FBF35_00560 or aul:DCC27_009445 or jpo:G7058_09485 or soo:FBF35_00715 | -
Dudp Phosphotransferase | ATP + dUDP <-> ADP + dUTP | cytosol | 2.7.4.6 | soo:FBF35_06165 | -
Dctp Deaminase | dCTP + H2O + H+ <-> dUTP + NH3 | cytosol | 3.5.4.13 | soo:FBF35_09580 | -
Dutp Pyrophosphatase | H2O + dUTP -> PPi + 2 H+ + dUMP | cytosol | 3.6.1.19, 3.6.1.23 | soo:FBF35_07070 or cst:CLOST_0588 | -
5,10-Methylenetetrahydrofolate:dUMP C-methyltransferase | 5-10-Methylenetetrahydrofolate + dUMP -> Dihydrofolate + dTMP | cytosol | 2.1.1.45 | soo:FBF35_06945 | -
5'-nucleotidase (dTMP) | dTMP + H2O -> Thymidine + Phosphate | cytosol | 3.1.3.35, 3.1.3.5 | bana:BARAN1_0251 or tte:TTE0343 or air:NCTC12972_01900 or lse:F1C12_19060 | -
ATP:thymidine 5'-phosphotransferase | Thymidine + ATP <-> dTMP + ADP + H+ | cytosol | 2.7.1.21 | rter:IDM49_03835 | -
Thymidylate Kinase | ATP + H+ + dTMP <-> dTDP + ADP | cytosol | 2.7.4.12, 2.7.4.13, 2.7.4.9 | soo:FBF35_01210 | -
Dtdp Phosphotransferase | ATP + dTDP <-> ADP + TTP | cytosol | 2.7.4.6 | soo:FBF35_06165 | -
2'-Deoxycytidine diphosphate:oxidized-thioredoxin 2'-oxidoreductase | CDP + trdrd <-> dCDP + H2O + trdox | cytosol | 1.17.4.1 | soo:FBF35_00560 or aul:DCC27_009445 or jpo:G7058_09485 or soo:FBF35_00715 | -
Dcdp Phosphotransferase | ATP + dCDP <-> ADP + dCTP | cytosol | 2.7.4.6 | soo:FBF35_06165 | -
Cytidylate Kinase | ATP + H+ + dCMP <-> ADP + dCDP | cytosol | 2.7.4.14, 2.7.4.25 | soo:FBF35_05430 | -
Thioredoxin Reductase (Nadph) | NADPH + H+ + trdox <-> NADP + trdrd | cytosol | 1.6.4.5, 1.8.1.9 | mjl:Mjls_5689 or rhu:A3Q40_00145 or soo:FBF35_00085 | -
Cytidine-5'-Monophosphate Phosphohydrolase | CMP + H2O -> Cytidine + Phosphate | cytosol | 3.1.3.5, 3.1.3.91 | bana:BARAN1_0251 or tte:TTE0343 or air:NCTC12972_01900 or lse:F1C12_19060 | -
Cytidine-5'-Monophosphate Phosphoribohydrolase | H2O + CMP <-> Cytosine + alpha-D-Ribose 5-phosphate | cytosol | 3.2.2.10 | prag:EKN56_03970 | -
2',3'-Cyclic UMP 3'-nucleotidohydrolase | 2',3'-Cyclic UMP + H2O <-> 3'-UMP + H+ | cytosol | 3.1.4.16 | tte:TTE0343 | -
3'-nucleotidase (3'-UMP) | H2O + 3'-UMP -> Phosphate + Uridine | cytosol | 3.1.3.6 | tte:TTE0343 | -
2',3'-Cyclic CMP 3'-nucleotidohydrolase | 2',3'-Cyclic CMP + H2O <-> 3'-CMP + H+ | cytosol | 3.1.4.16 | tte:TTE0343 | -
3'-nucleotidase (3'-cMP) | H2O + 3'-CMP -> Phosphate + Cytidine | cytosol | 3.1.3.6 | tte:TTE0343 | -
CARBPSYN-RXN | H2O + 2 ATP + L-Glutamine + H2CO3 -> 2 ADP + Phosphate + L-Glutamate + 2 H+ + Carbamoylphosphate | cytosol | 6.3.5.5 | arr:ARUE_c24210 or soo:FBF35_05250 or maes:Ga0123461_1463 or haxi:HAALTHF_04080n | -
ASPCARBTRANS-RXN | L-Aspartate + Carbamoylphosphate -> Phosphate + H+ + N-Carbamoyl-L-aspartate | cytosol | 2.1.3.2 | soo:FBF35_05235 | -
Dihydroorotase | N-Carbamoyl-L-aspartate + H+ <-> S-Dihydroorotate + H2O | cytosol | 3.5.2.3 | soo:FBF35_05240 | -
ATP:UDP phosphotransferase | ATP + UDP <-> ADP + UTP | cytosol | 2.7.4.6 | soo:FBF35_06165 | -
CTP aminohydrolase | CTP + H2O + H+ <-> UTP + NH3 | cytosol | 3.5.4.13 | soo:FBF35_09580 | -
Atp:2'-Deoxy-5-Hydroxymethylcytidine-5'-Diphosphate Phosphotransferase | 2'-Deoxy-5-hydroxymethylcytidine-5'-diphosphate + ATP <-> 2'-Deoxy-5-hydroxymethylcytidine-5'-triphosphate + ADP | cytosol | 2.7.4.6 | soo:FBF35_06165 | -
ODCase | H+ + Orotidylic acid -> CO2 + UMP | cytosol | 4.1.1.23 | soo:FBF35_05255 | -
Cytidylate Kinase | ATP + CMP + H+ <-> ADP + CDP | cytosol | 2.7.4.14, 2.7.4.25 | soo:FBF35_05430 | -
ATP:CDP phosphotransferase | ATP + CDP <-> ADP + CTP | cytosol | 2.7.4.6 | soo:FBF35_06165 | -

Genes: soo:FBF35_09160, jeu:BJP62_17605, bana:BARAN1_0251, tte:TTE0343, air:NCTC12972_01900, lse:F1C12_19060, soo:FBF35_09580, soo:FBF35_01015, soo:FBF35_05230, prag:EKN56_03970, soo:FBF35_01210, soo:FBF35_06945, soo:FBF35_04710, soo:FBF35_05430, soo:FBF35_00560, aul:DCC27_009445, jpo:G7058_09485, soo:FBF35_00715, arr:ARUE_c24210, soo:FBF35_05250, maes:Ga0123461_1463, haxi:HAALTHF_04080n, soo:FBF35_05240, mjl:Mjls_5689, rhu:A3Q40_00145, soo:FBF35_00085, rter:IDM49_03835, air:NCTC12972_01242, air:NCTC12972_01244, soo:FBF35_08375, soo:FBF35_06165, soo:FBF35_05255, soo:FBF35_04530, soo:FBF35_05235, soo:FBF35_07070, cst:CLOST_0588